Drug metabolism - cytochrome P450 in an organism or community that the file does not name
Subsystem of FNEB7-bin-3 (celawson87/reverseEcology), a genome-scale metabolic model of an organism or community that the file does not name. It holds 3 reactions and 5 genes.
The model file names no subsystems; reactions are grouped by the subsystem or pathway that their identifiers have in BiGG, VMH, KEGG or MetaCyc, so a group may be only a fragment of its pathway.

reaction | equation | compartment | EC | gene rule | PMID
rxn11838_c: 4-hydroxy-5-phenyltetrahydro-1,3-oxazin-2-one:NAD+ oxidoreductase | NAD + 4-Hydroxy-5-phenyltetrahydro-1,3-oxazin-2-one ⇌ NADH + H+ + 5-Phenyl-1,3-oxazinane-2,4-dione | cytosol | 1.1.1.1 | FNEB7-bin-3_CDS_7273 or FNEB7-bin-3_CDS_6475 or FNEB7-bin-3_CDS_6332 or FNEB7-bin-3_CDS_4366 or FNEB7-bin-3_CDS_7057 | -
rxn11809_c: alcophosphamide:NAD+ oxidoreductase | NADH + H+ + Aldophosphamide ⇌ NAD + Alcophosphamide | cytosol | 1.1.1.1 | FNEB7-bin-3_CDS_7273 or FNEB7-bin-3_CDS_6475 or FNEB7-bin-3_CDS_7057 or FNEB7-bin-3_CDS_6332 or FNEB7-bin-3_CDS_4366 | -
rxn11834_c: 2-phenyl-1,3-propanediol monocarbamate:NAD+ oxidoreductase | NAD + 2-Phenyl-1,3-propanediol monocarbamate ⇌ NADH + H+ + 3-Carbamoyl-2-phenylpropionaldehyde | cytosol | 1.1.1.1 | FNEB7-bin-3_CDS_7057 or FNEB7-bin-3_CDS_6332 or FNEB7-bin-3_CDS_4366 or FNEB7-bin-3_CDS_7273 or FNEB7-bin-3_CDS_6475 | -

Genes: FNEB7-bin-3_CDS_7273, FNEB7-bin-3_CDS_6475, FNEB7-bin-3_CDS_6332, FNEB7-bin-3_CDS_4366, FNEB7-bin-3_CDS_7057